One subsystem of ecModel_batch (SysBioChalmers/EnzymeConstrained_humanModels), a genome-scale metabolic model of Homo sapiens: 14 reactions and 3 genes.

1. (No1)
   biocytin [nucleus] + H2O [nucleus] + 0.00072464 prot_P43251 [extracellular] => biotin [nucleus] + lysine [nucleus]
   Genes: BTD

2. (No1)
   biocytin + H2O + 0.00072464 prot_P43251 => biotin + lysine  (extracellular)
   Genes: BTD

3. HMR_7669
   m00185c + lysine => apoC-lys + H+ + H2O  (cytosol)

4. (No1)
   apoC-lys [cytosol] + biotinyl-5-AMP [cytosol] + 0.1634 prot_P50747 [extracellular] => AMP [cytosol] + apoC-lys_btn [cytosol] + H+ [cytosol]
   Genes: HLCS

5. HMR_7671, EC 3.4.-.-
   apoC-lys_btn + H2O => m00185c + biocytin  (cytosol)

6. (No1)
   biocytin [cytosol] + H2O [cytosol] + 0.00072464 prot_P43251 [extracellular] => biotin [cytosol] + lysine [cytosol]
   Genes: BTD

7. (No1)
   ATP [cytosol] + biotin [cytosol] + H+ [cytosol] + 6.1728e-10 prot_P50747 [extracellular] => biotinyl-5-AMP [cytosol] + PPi [cytosol]
   Genes: HLCS

8. (No1)
   apoC-lys_btn [cytosol] + ATP [cytosol] + HCO3- [cytosol] + 0.0017921 prot_O00763 [extracellular] => ADP [cytosol] + carboxybiotin-carboxyl-carrier [cytosol] + H+ [cytosol] + Pi [cytosol]
   Genes: ACACB

9. (No1)
   acetyl-CoA [cytosol] + carboxybiotin-carboxyl-carrier [cytosol] + 2.354e-05 prot_O00763 [extracellular] => apoC-lys_btn [cytosol] + malonyl-CoA [cytosol]
   Genes: ACACB

10. Apocarboxylase Formation, Mitochondrial
   lysine + m00185m => H+ + H2O + apoC-lys  (mitochondria)

11. Holocarboxylase Synthestase (Biotin Protein Ligase), Mitochondrial (No1)
   apoC-lys [mitochondria] + biotinyl-5-AMP [mitochondria] + 0.1634 prot_P50747 [extracellular] => AMP [mitochondria] + H+ [mitochondria] + apoC-lys_btn [mitochondria]
   Genes: HLCS

12. Proteolysis of ApoC-Lys-Biotin, Mitochondrial
   H2O + apoC-lys_btn => m00185m + biocytin  (mitochondria)

13. Biotinidase (Biotin), Mitochondrial (No1)
   H2O [mitochondria] + biocytin [mitochondria] + 0.00072464 prot_P43251 [extracellular] => lysine [mitochondria] + biotin [mitochondria]
   Genes: BTD

14. Biotin-[Acetyl Coenzyme A-Carboxylase] Ligase, Mitochondrial (No1)
   ATP [mitochondria] + H+ [mitochondria] + biotin [mitochondria] + 6.1728e-10 prot_P50747 [extracellular] => PPi [mitochondria] + biotinyl-5-AMP [mitochondria]
   Genes: HLCS

Subsystem: Biotin metabolism